382_genome (pavan-kumar-s/community_modelling): mandelate degradation I
Organism: an organism or community that the file does not name
7 reactions and 9 genes.

1. 4-hydroxybenzaldehyde:NAD+ oxidoreductase (rxn00957_c0), EC 1.2.1.28
   H2O + NAD + p-Hydroxybenzaldehyde ⇌ 2 H+ + NADH + 4-Hydroxybenzoate  (cytosol)
   Genes: NODE_1_16420_17856 or NODE_1_3634426_3632957 or NODE_1_39942_41363 or NODE_1_124088_122718 or NODE_1_1273578_1275023 or NODE_1_2304621_2303086

2. Benzaldehyde:NAD+ oxidoreductase (rxn01032_c0), EC 1.2.1.29
   H2O + NAD + Benzaldehyde ⇌ 2 H+ + NADH + Benzoate  (cytosol)
   Genes: NODE_1_3634432_3632990 or NODE_1_39939_41363 or NODE_1_16420_17856 or NODE_1_1273578_1275023 or NODE_1_124088_122718 or NODE_1_2304621_2303086

3. p-Methylbenzaldehyde:NADP+ oxidoreductase (rxn03601_c0), EC 1.2.1.28
   H2O + NADP + p-Tolualdehyde ⇌ 2 H+ + NADPH + Toluate  (cytosol)
   Genes: NODE_1_1273578_1275023 or NODE_1_3634426_3632957 or NODE_1_39942_41363 or NODE_1_124088_122718 or NODE_1_2304621_2303086

4. rxn03934 (rxn03934_c0), EC 1.2.1.28
   H2O + NADP + o-Tolualdehyde ⇌ 2 H+ + NADPH + o-Toluate  (cytosol)
   Genes: NODE_1_1273578_1275023 or NODE_1_3634426_3632957 or NODE_1_39942_41363 or NODE_1_124088_122718 or NODE_1_2304621_2303086

5. rxn03935 (rxn03935_c0), EC 1.2.1.28
   H2O + NADP + m-Tolualdehyde ⇌ 2 H+ + NADPH + m-toluate  (cytosol)
   Genes: NODE_1_1273578_1275023 or NODE_1_3634426_3632957 or NODE_1_39942_41363 or NODE_1_124088_122718 or NODE_1_2304621_2303086

6. (S)-2-hydroxy-2-phenylacetate:acceptor 2-oxidoreductase (rxn07479_c0), EC 1.1.99.31
   H+ + FMN + (S)-Mandelate → FMNH2 + Benzoylformate  (cytosol)
   Genes: NODE_1_2327547_2328674

7. 3-hydroxybenzaldehyde:NAD+ oxidoreductase (rxn07482_c0), EC 1.2.1.28
   H2O + NAD + 3-Hydroxybenzaldehyde ⇌ 2 H+ + NADH + 3-Hydroxybenzoate  (cytosol)
   Genes: NODE_1_16420_17856 or NODE_1_3634426_3632957 or NODE_1_39942_41363 or NODE_1_124088_122718 or NODE_1_1273578_1275023 or NODE_1_2304621_2303086